Terpenoid backbone biosynthesis in Mycobacterium tuberculosis str. Beijing/NITR203
Subsystem of Path2Models BMID000000142540, a genome-scale metabolic model of Mycobacterium tuberculosis str. Beijing/NITR203. It holds 17 reactions and 25 genes.
The model assigns no subsystems; reactions are grouped by the KEGG pathway of their KEGG reaction, so a group may be only a fragment of its pathway. Arrows are two-way because the pipeline did not curate directions.

- CoA + acetoacetyl-CoA(4-) ⇌ 2 acetyl-CoA(4-) in the intracellular. Acetyl-CoA:acetyl-CoA C-acetyltransferase (EC 2.3.1.16, 2.3.1.9), encoded by J112_01320 or J112_04935 or J112_05800 or J112_06125 or J112_07130 or J112_09950 or J112_18965 or J112_19090 or J112_19145.
- H(+) + pyruvate + D-glyceraldehyde 3-phosphate ⇌ CO(2) + 1-deoxy-D-xylulose 5-phosphate(2-) in the intracellular. 1-Deoxy-D-xylulose-5-phosphate pyruvate-lyase (carboxylating) (EC 2.2.1.7), encoded by J112_14380 or J112_18185.
- H(+) + NADPH + 1-deoxy-D-xylulose 5-phosphate(2-) ⇌ 2-C-methyl-D-erythritol 4-phosphate(2-) + NADP(+) in the intracellular. 1-Deoxy-D-xylulose-5-phosphate isomeroreductase (EC 1.1.1.267), encoded by J112_15375.
- H(+) + diphosphate(3-) + 4-CDP-2-C-methyl-D-erythritol(2-) ⇌ H(+) + 2-C-methyl-D-erythritol 4-phosphate(2-) + CTP(3-) in the intracellular. CTP: 2-C-Methyl-D-erythritol 4-phosphate cytidylyltransferase (EC 2.7.7.60), encoded by J112_19285.
- Dimethylallyl diphosphate + H2O + NADP(+) ⇌ H(+) + NADPH + 1-hydroxy-2-methyl-2-(E)-butenyl 4-diphosphate in the intracellular. dimethyallyl diphosphate:NADP+ oxidoreductase (EC 1.17.1.2), encoded by J112_05995 or J112_18200.
- H(+) + 2-C-methyl-D-erythritol 2,4-cyclic diphosphate(2-) + 2 reduced ferredoxin ⇌ 2 oxidized ferredoxin + H2O + 1-hydroxy-2-methyl-2-(E)-butenyl 4-diphosphate in the intracellular. (E)-4-hydroxy-3-methylbut-2-en-1-yl-diphosphate:oxidized ferredoxin oxidoreductase (hydrating) (EC 1.17.7.1), encoded by J112_15365.
- Dimethylallyl diphosphate + H2O + NAD(+) ⇌ H(+) + NADH(2-) + 1-hydroxy-2-methyl-2-(E)-butenyl 4-diphosphate in the intracellular. R08210 (EC 1.17.1.2), encoded by J112_05995 or J112_18200.
- H2O + NADP(+) + Isopentenyl diphosphate ⇌ H(+) + NADPH + 1-hydroxy-2-methyl-2-(E)-butenyl 4-diphosphate in the intracellular. isopentenyl-diphosphate:NAD(P)+ oxidoreductase (EC 1.17.1.2), encoded by J112_05995 or J112_18200.
- H2O + NAD(+) + Isopentenyl diphosphate ⇌ H(+) + NADH(2-) + 1-hydroxy-2-methyl-2-(E)-butenyl 4-diphosphate in the intracellular. isopentenyl-diphosphate:NAD+ oxidoreductase (EC 1.17.1.2), encoded by J112_05995 or J112_18200.
- H(+) + 4-CDP-2-C-methyl-D-erythritol 2-phosphate + ADP ⇌ 4-CDP-2-C-methyl-D-erythritol(2-) + ATP in the intracellular. ATP:4-(Cytidine 5'-diphospho)-2-C-methyl-D-erythritol 2-phosphotransferase (EC 2.7.1.148), encoded by J112_05460.
- 4-CDP-2-C-methyl-D-erythritol 2-phosphate ⇌ 2-C-methyl-D-erythritol 2,4-cyclic diphosphate(2-) + CMP in the intracellular. 2-Phospho-4-(cytidine 5'-diphospho)-2-C-methyl-D-erythritol CMP-lyase (cyclizing) (EC 4.6.1.12), encoded by J112_19280.
- Dimethylallyl diphosphate ⇌ Isopentenyl diphosphate in the intracellular. Isopentenyl-diphosphate delta3-delta2-isomerase (EC 5.3.3.2), encoded by J112_09310.
- Dimethylallyl diphosphate + Isopentenyl diphosphate ⇌ Geranyl diphosphate + diphosphate(3-) in the intracellular. GPPSYN-RXN (EC 2.5.1.1, 2.5.1.10, 2.5.1.29), encoded by J112_11655 or J112_18205 or J112_18285.
- 3 H(+) + Geranyl diphosphate + Isopentenyl diphosphate ⇌ diphosphate(3-) + (2Z,6E)-Farnesyl diphosphate in the intracellular. Z-farnesyl diphosphate synthase (EC 2.5.1.68), encoded by J112_05860.
- Geranyl diphosphate + Isopentenyl diphosphate ⇌ diphosphate(3-) + Farnesyl diphosphate in the intracellular. Geranyl-diphosphate:isopentenyl-diphosphate geranyltrans-transferase (EC 2.5.1.1, 2.5.1.10, 2.5.1.29), encoded by J112_11655 or J112_18205 or J112_18285.
- Farnesyl diphosphate + Isopentenyl diphosphate ⇌ diphosphate(3-) + Geranylgeranyl diphosphate in the intracellular. trans,trans-Farnesyl-diphosphate:isopentenyl-diphosphate farnesyltranstransferase (EC 2.5.1.29), encoded by J112_11655 or J112_18205 or J112_18285.
- Farnesyl diphosphate + 4 Isopentenyl diphosphate ⇌ 4 diphosphate(3-) + all-trans-Heptaprenyl diphosphate in the intracellular. (2E,6E)-farnesyl-diphosphate:isopentenyl-diphosphate farnesyltranstransferase (adding 4 isopentenyl units) (EC 2.5.1.30), encoded by J112_03010 or J112_05340.